A KEGG organism pathway
Organism: Nestor notabilis (Kea) (Eukaryotes > Animals > Birds > Psittaciformes)
Genes are placed on KEGG's reference pathway by orthology. The organism may not use every step.

## Reactions
epsilon-Caprolactone => 6-Hydroxyhexanoic acid. epsilon-Caprolactone + H2O <=> 6-Hydroxyhexanoic acid (R03751, EC 3.1.1.17). Catalysed by gluconolactonase: 104403129, 104403130.
6-Hydroxyhexanoic acid => Adipate semialdehyde. 6-Hydroxyhexanoic acid + NADP+ <=> Adipate semialdehyde + NADPH + H+ (R05231, EC 1.1.1.2). Catalysed by alcohol dehydrogenase (NADP+): AKR1A1 (104400067).

Name of this pathway: Degradation of aromatic compounds - Nestor notabilis (Kea)
KEGG pathway nnt01220
Class: Pathway map
